# beta-Alanine metabolism - Yersinia pseudotuberculosis YPIII (serotype O:3)
KEGG pathway ypy00410
Organism: Yersinia pseudotuberculosis YPIII (serotype O:3) (Prokaryotes > Bacteria > Enterobacteria > Yersinia)
Derived from the reference map by orthology, which does not show that the pathway is active here.
Class: Metabolism > Metabolism of other amino acids

## Reactions
* Propenoyl-CoA <=> 3-Hydroxypropionyl-CoA. 3-Hydroxypropionyl-CoA <=> Propenoyl-CoA + H2O (R03045, EC 4.2.1.17). Catalysed by 3-hydroxyacyl-CoA dehydrogenase / enoyl-CoA hydratase / 3-hydroxybutyryl-CoA epimerase: YPK_1509; 3-hydroxyacyl-CoA dehydrogenase / enoyl-CoA hydratase / 3-hydroxybutyryl-CoA epimerase / enoyl-CoA isomerase: YPK_3933.
* 3-Oxopropanoate => Acetyl-CoA. 3-Oxopropanoate + CoA + NAD+ <=> Acetyl-CoA + CO2 + NADH + H+ (R00705, EC 1.2.1.18, 1.2.1.27). Catalysed by malonate-semialdehyde dehydrogenase (acetylating) / methylmalonate-semialdehyde dehydrogenase: YPK_3049.
* 3-Oxopropanoate => Acetyl-CoA. 3-Oxopropanoate + CoA + NADP+ <=> Acetyl-CoA + CO2 + NADPH + H+ (R00706, EC 1.2.1.18). Catalysed by malonate-semialdehyde dehydrogenase (acetylating) / methylmalonate-semialdehyde dehydrogenase: YPK_3049.
* beta-Alanine <=> 3-Oxopropanoate. beta-Alanine + 2-Oxoglutarate <=> 3-Oxopropanoate + L-Glutamate (R00908, EC 2.6.1.19). Catalysed by 4-aminobutyrate aminotransferase: YPK_1335.
* beta-Alanine => Pantothenate. ATP + (R)-Pantoate + beta-Alanine <=> AMP + Diphosphate + Pantothenate (R02473, EC 6.3.2.1). Catalysed by pantoate--beta-alanine ligase: YPK_3473.
* L-Aspartate => beta-Alanine. L-Aspartate <=> beta-Alanine + CO2 (R00489, EC 4.1.1.11). Catalysed by aspartate 1-decarboxylase: YPK_3474.
